Threonine and Lysine Metabolism in Escherichia coli str. Sanji (genome 1441627.14)
Subsystem of BiGGr 1441627_14, a genome-scale metabolic model of Escherichia coli str. Sanji (genome 1441627.14). It holds 19 reactions and 25 genes.
The model file names no subsystems; reactions are grouped by the subsystem or pathway that their identifiers have in BiGG, VMH, KEGG or MetaCyc, so a group may be only a fragment of its pathway.

reaction | equation | compartment | EC | gene rule | PMID
succinyl-diaminopimelate desuccinylase | H2O + N-(3-carboxylatopropionyl)-LL-2,6-diaminopimelate(2-) => (2S,6S)-2,6-diaminopimelic acid dizwitterion + succinate(2-) | cytosol | 3.5.1.18 | CNLHDLOB_02515 | -
diaminopimelate epimerase | (2S,6S)-2,6-diaminopimelic acid dizwitterion <=> meso-2,6-diaminopimelic acid dizwitterion | cytosol | 5.1.1.7 | CNLHDLOB_03940 | -
diaminopimelate decarboxylase | meso-2,6-diaminopimelic acid dizwitterion + hydron => CO2 + L-lysinium(1+) | cytosol | 4.1.1.20 | CNLHDLOB_02854 | -
lysine 2,3-aminomutase | L-lysinium(1+) <=> (3S)-3,6-diammoniohexanoate | cytosol | 5.4.3.2 | CNLHDLOB_04410 | -
lysine decarboxylase | hydron + L-lysinium(1+) => cadaverine(2+) + CO2 | cytosol | 4.1.1.18 | CNLHDLOB_00181 or CNLHDLOB_04328 | -
homoserine kinase | ATP(4-) + L-homoserine => ADP(3-) + hydron + O-phosphonato-L-homoserine(2-) | cytosol | 2.7.1.39 | CNLHDLOB_00002 | -
aspartate kinase | L-aspartate(1-) + ATP(4-) <=> 4-phosphonato-L-aspartic acid(2-) + ADP(3-) | cytosol | 2.7.2.4 | CNLHDLOB_00001 or CNLHDLOB_04122 or CNLHDLOB_04206 | -
aspartate-semialdehyde dehydrogenase | L-aspartic acid 4-semialdehyde + NADP(3-) + phosphate <=> 4-phosphonato-L-aspartic acid(2-) + hydron + NADPH(4-) | cytosol | 1.2.1.11 | CNLHDLOB_03553 | -
dihydrodipicolinate reductase (NADPH) | (S)-2,3-dihydrodipicolinate(2-) + hydron + NADPH(4-) => NADP(3-) + (S)-2,3,4,5-tetrahydrodipicolinate(2-) | cytosol | 1.3.1.26 | CNLHDLOB_00029 | -
homoserine dehydrogenase (NADPH) | L-homoserine + NADP(3-) <=> L-aspartic acid 4-semialdehyde + hydron + NADPH(4-) | cytosol | 1.1.1.3 | CNLHDLOB_04122 or CNLHDLOB_00001 | -
dihydrodipicolinate synthase | L-aspartic acid 4-semialdehyde + pyruvate => (S)-2,3-dihydrodipicolinate(2-) + 2 H2O + hydron | cytosol | - | CNLHDLOB_02523 | -
L-allo-threonine dehydrogenase | L-allothreonine zwitterion + NADP(3-) <=> L-2-amino-3-oxobutanoic acid + hydron + NADPH(4-) | cytosol | 1.1.1.381 | CNLHDLOB_01620 | -
L-2-amino-3-oxobutanoate decarboxylation (spontaneous) | L-2-amino-3-oxobutanoic acid + hydron => ammonioacetone + CO2 | cytosol | 1.1.1.381 | none (spontaneous) | -
aminopropanol dehydrogenase reversible | ammonioacetone + hydron + NADH(2-) <=> (2R)-2-hydroxypropylammonium + NAD(1-) | cytosol | 1.1.1.75, 2.3.1.37 | CNLHDLOB_04127 | -
tetrahydrodipicolinate succinylase | H2O + succinyl-CoA(5-) + (S)-2,3,4,5-tetrahydrodipicolinate(2-) => coenzyme A(4-) + L-2-succinylamino-6-oxoheptanedioate(3-) | cytosol | 2.3.1.117 | CNLHDLOB_00160 | -
succinyldiaminopimelate transaminase | 2-oxoglutarate(2-) + N-(3-carboxylatopropionyl)-LL-2,6-diaminopimelate(2-) <=> L-glutamate(1-) + L-2-succinylamino-6-oxoheptanedioate(3-) | cytosol | 2.6.1.17 | CNLHDLOB_03481 or CNLHDLOB_01408 or CNLHDLOB_01796 or CNLHDLOB_02676 or CNLHDLOB_00970 | -
phospho-L-threonine phosphatase (periplasmic) | H2O + O-phosphonato-L-threonine(2-) => phosphate + L-threonine zwitterion | periplasm | 3.1.3 | CNLHDLOB_04241 or CNLHDLOB_00456 | -
L-allo-Threonine Aldolase | L-allothreonine zwitterion => acetaldehyde + glycine | cytosol | - | CNLHDLOB_02597 or CNLHDLOB_00933 | -
Threonine aldolase | L-threonine zwitterion => acetaldehyde + glycine | cytosol | 4.1.2.48, 4.1.2.5 | CNLHDLOB_02597 or CNLHDLOB_00933 | -